One subsystem of Lreu_LR6 (Lactobacillus_reuteri_MM41A_GEM), a genome-scale metabolic model of Limosilactobacillus reuteri: 6 reactions and 9 genes.
The model file names no subsystems; reactions are grouped by the subsystem or pathway that their identifiers have in BiGG, VMH, KEGG or MetaCyc, so a group may be only a fragment of its pathway.

reaction | equation | compartment | EC | gene rule | PMID
Alanine racemase | L-Alanine <-> D-Alanine | cytosol | 5.1.1.1 | DKZ32_07220 or b4053_missing | -
L-alanine transaminase | 2-Oxoglutarate + L-Alanine <-> L-Glutamate + Pyruvate | cytosol | 2.6.1.2 | b2290_missing or DKZ32_02100 | -
aspartate transaminase | 2-Oxoglutarate + L-Aspartate <-> L-Glutamate + Oxaloacetate | cytosol | 2.6.1.1 | DKZ32_02100 | -
Aspartate racemase | D-Aspartate <-> L-Aspartate | cytosol | 5.1.1.13 | DKZ32_07100 | -
Asparagine synthase (glutamine-hydrolysing) | L-Aspartate + ATP + L-Glutamine + H2O -> AMP + L-Asparagine + L-Glutamate + H+ + Diphosphate | cytosol | 6.3.5.4 | (LLMG_RS01910_missing or DKZ32_02430) or (DKZ32_02430 or lp_3085_missing) | -
Asparagine synthetase | L-Aspartate + ATP + Ammonium -> AMP + L-Asparagine + H+ + Diphosphate | cytosol | 6.3.1.1, 6.3.5.4 | DKZ32_04495 or DKZ32_02430 | -

Subsystem: Alanine and Aspartate Metabolism